Fusarium_vanettenii_77-13-4_GCF_000151355.1-O--120.1550486941573 (zoey-rw/soil_microbe_GEMs): Glycerophospholipid metabolism
Organism: Fusarium vanettenii
10 reactions and 6 genes.
The model file names no subsystems; reactions are grouped by the subsystem or pathway that their identifiers have in BiGG, VMH, KEGG or MetaCyc, so a group may be only a fragment of its pathway.

reaction | equation | compartment | EC | gene rule | PMID
UF00835_C: S-adenosyl-L-methionine:phosphatidylethanolamine N-methyltransferase (2.1.1.17) | S-adenosyl-L-methionine zwitterion + phosphatidylethanolamine zwitterion ⇌ S-adenosyl-L-homocysteine zwitterion + 2 H+ + phosphatidyl-N-methylethanolamine | cytosol | 2.1.1.17 | XP_003046559.1 | -
UF00832_C: S-adenosyl-L-methionine:phosphatidyl-N-methylethanolamine N-methyltransferase (2.1.1.16|2.1.1.71) | S-adenosyl-L-methionine zwitterion + phosphatidyl-N-methylethanolamine ⇌ S-adenosyl-L-homocysteine zwitterion + 2 H+ + phosphatidyl-N,N-dimethylethanolamine | cytosol | 2.1.1.16, 2.1.1.71 | XP_003053105.1 | -
UF00833_C: S-adenosyl-L-methionine:phosphatidyl-N-dimethylethanolamine N-methyltransferase (2.1.1.16|2.1.1.71) | S-adenosyl-L-methionine zwitterion + phosphatidyl-N,N-dimethylethanolamine ⇌ S-adenosyl-L-homocysteine zwitterion + H+ + 1,2-diacyl-sn-glycero-3-phosphocholine | cytosol | 2.1.1.16, 2.1.1.71 | XP_003053105.1 | -
UF00965_C: acyl-CoA:sn-glycerol-3-phosphate 2-O-acyltransferase (2.3.1.198) | acyl-CoA + sn-glycerol 3-phosphate(2-) + 2 H+ → coenzyme A(4-) + a 2-acyl-sn-glycerol 3-phosphate | cytosol | 2.3.1.198 | - | -
UF01037_C: Acyl-CoA:2-acyl-sn-glycerol-3-phosphate O-acyltransferase (2.3.1.52) | a 2-acyl-sn-glycerol 3-phosphate + acyl-CoA → coenzyme A(4-) + 2 H+ + phosphatidate | cytosol | 2.3.1.52 | - | -
UF01478_C: CTP:phosphatidate cytidyltransferase (2.7.7.41) | CTP(4-) + H+ + phosphatidate → CDP-diacylglycerol(2-) + diphosphate(3-) | cytosol | 2.7.7.41 | XP_003045048.1 | -
UF01471_C: CTP:choline-phosphate cytidylyltransferase (2.7.7.15) | choline phosphate(1-) + CTP(4-) + H+ → CDP-choline(1-) + diphosphate(3-) | cytosol | 2.7.7.15 | XP_003051102.1 | -
UF01478_M: CTP:phosphatidate cytidyltransferase (2.7.7.41) | CTP(4-) + H+ + phosphatidate → CDP-diacylglycerol(2-) + diphosphate(3-) | mitochondrion | 2.7.7.41 | XP_003045048.1 | -
UF01491_M: CDP-diacylglycerol:sn-glycerol-3-phosphate 3-phosphatidyltransferase (2.7.8.5) | CDP-diacylglycerol(2-) + sn-glycerol 3-phosphate(2-) → CMP(2-) + 1-(3-sn-phosphatidyl)-sn-glycerol 3-phosphate + H+ | mitochondrion | 2.7.8.5 | XP_003046931.1 | -
UF01632_M: Phosphatidylglycerophosphate phosphohydrolase (3.1.3.27) | H2O + 1-(3-sn-phosphatidyl)-sn-glycerol 3-phosphate → phosphatidylglycerol(1-) + phosphate | mitochondrion | 3.1.3.27 | XP_003050500.1 | -